Pathway: Carbon fixation pathways in prokaryotes - Salmonella enterica subsp. enterica serovar Javiana
KEGG pathway senj00720
Organism: Salmonella enterica subsp. enterica serovar Javiana (Prokaryotes > Bacteria > Enterobacteria > Salmonella)
Derived from the reference map by orthology, which does not show that the pathway is active here.
Class: Metabolism > Energy metabolism

Carbon fixation is an important pathway for autotrophs living in various environments. Plants and cyanobacteria fix CO2 as organic compounds using solar energy mainly by the reductive pentose phosphate cycle (also called Calvin cycle, Calvin-Benson cycle, or Calvin-Benson-Bassham cycle). There are, at least, five additional carbon fixation pathways known to exist in autotrophic bacteria and archaea, which differ in reducing compounds, energy source, and oxygen sensitivity of enzymes. (i) The reductive citric acid cycle (Arnon-Buchanan cycle) is found in microaerophiles and anaerobes, such as green sulfur bacteria. In one complete turn of this cycle, four molecules of CO2 are fixed by the enzymes that are sensitive to oxygen, resulting in the production of one molecule of oxaloacetate, which is itself an intermediate of the cycle. (ii) The reductive acetyl-CoA pathway (Wood-Ljungdahl pathway) is found in strictly anaerobic bacteria and archaea (Proteobacteria, Planctomycetes, Spirochaetes, and Euryarchaeota), some of which are methane-forming. A bifunctional enzyme, carbon monoxide dehydrogenase/acetyl-CoA synthase, catalyzes the reactions from CO2 to CO and from CO2 to a methyl group, and then to generate acetyl-CoA. (iii) The 3-hydroxypropionate bicycle is found in some green non-sulphur bacteria of the family Chloroflexaceae. In one complete turn of this bicycle, three molecules of bicarbonate are converted into one molecule of pyruvate. In addition, this bicycle provides the secondary benefit of useful intermediates for biosynthesis: acetyl-CoA, glyoxylate, and succinyl-CoA. (iv) The hydroxypropionate-hydroxybutyrate cycle is found in aerobic Crenarchaeota, Acidianus, Metallosphaera, and Sulfolobales. Some of the intermediates and the carboxylation reactions are the same as in the 3-hydroxypropionate bicycle. One complete turn of this cycle generates two molecules of acetyl-CoA, one of which is reutilized in the the cycle and the other is removed for cell material biosynthesis. (v) The dicarboxylate-hydroxybutyrate cycle was named after its intermediates: succinate (a kind of dicarboxylate) and hydroxybutyrate. This cycle has been found only in Ignicoccus hospitals, a strictly anaerobic hyperthermophilic archaea. Recent genome study suggests that this cycle may exist in Desulfurococcales (to which Ignicoccus belongs) and Thermoproteales (a taxon close to the origin of archaea). The first half of the cycle, from acetyl-CoA to succinate-CoA, corresponds to the reductive citric acid cycle and the latter half of the cycle, from succinate-CoA to two molecules of acetyl-CoA, corresponds to the hydroxypropionate-hydroxybutyrate cycle.

## Reactions
* Succinate <=> Fumarate. Quinone + Succinate <=> Hydroquinone + Fumarate (R02164, EC 1.3.5.1). Catalysed by succinate dehydrogenase flavoprotein subunit: sdhA (CFSAN001992_07720); succinate dehydrogenase iron-sulfur subunit: sdhB (CFSAN001992_07715); succinate dehydrogenase cytochrome b subunit: sdhC (CFSAN001992_07730); succinate dehydrogenase membrane anchor subunit: sdhD (CFSAN001992_07725); succinate dehydrogenase flavoprotein subunit: CFSAN001992_12140; succinate dehydrogenase iron-sulfur subunit: CFSAN001992_12145.
* Fumarate <=> (S)-Malate. (S)-Malate <=> Fumarate + H2O (R01082, EC 4.2.1.2). Catalysed by fumarate hydratase D: CFSAN001992_04650; fumarate hydratase, class I: CFSAN001992_04240, CFSAN001992_12365; fumarate hydratase, class II: fumC (CFSAN001992_04235); fumarate hydratase E: CFSAN001992_18180.
* Acetyl-CoA => Pyruvate. 2 Reduced ferredoxin + Acetyl-CoA + CO2 + 2 H+ <=> 2 Oxidized ferredoxin + Pyruvate + CoA (R01196, EC 1.2.7.1). Catalysed by pyruvate-ferredoxin/flavodoxin oxidoreductase: CFSAN001992_03285.
* Acetyl-CoA => Pyruvate. Pyruvate + CoA + Oxidized flavodoxin <=> Acetyl-CoA + CO2 + Reduced flavodoxin (R10866, EC 1.2.8.1). Catalysed by pyruvate-ferredoxin/flavodoxin oxidoreductase: CFSAN001992_03285.
* Pyruvate => Phosphoenolpyruvate. ATP + Pyruvate + H2O <=> AMP + Phosphoenolpyruvate + Orthophosphate (R00199, EC 2.7.9.2). Catalysed by pyruvate, water dikinase: CFSAN001992_04850.
* Phosphoenolpyruvate => Oxaloacetate. Orthophosphate + Oxaloacetate <=> H2O + Phosphoenolpyruvate + CO2 (R00345, EC 4.1.1.31). Catalysed by phosphoenolpyruvate carboxylase: CFSAN001992_13095.
* Oxaloacetate => (S)-Malate. (S)-Malate + NAD+ <=> Oxaloacetate + NADH + H+ (R00342, EC 1.1.1.37). Catalysed by malate dehydrogenase: CFSAN001992_16755.

## Other genes on the map
* [EC:4.2.1.2]
* CFSAN001992_12150: fumarate reductase subunit

## Modules complete in this genome
* Phosphate acetyltransferase-acetate kinase pathway, acetyl-CoA => acetate (M00579)
